Path2Models BMID000000142706: Aminobenzoate degradation
Organism: Lactococcus lactis subsp. lactis (strain CV56)
2 reactions and 2 genes.
The model assigns no subsystems; reactions are grouped by the KEGG pathway of their KEGG reaction, so a group may be only a fragment of its pathway. Arrows are two-way because the pipeline did not curate directions.

1. Benzoyl phosphate phosphohydrolase (MNXR59251_i), EC 3.6.1.7
   H2O + Benzoyl phosphate <-> 2 H(+) + benzoate + phosphate  (intracellular)
   Genes: CVCAS_0516
   KEGG R01421

2. Acylamide aminohydrolase (MNXR9831_i), EC 3.5.1.13, 3.5.1.4, 3.5.5.1
   H2O + benzamide <-> NH4(+) + benzoate  (intracellular)
   Genes: CVCAS_0144
   KEGG R05590